One subsystem of 1A01 (sirno/niche_expansion_data), a genome-scale metabolic model of an organism or community that the file does not name: 14 reactions and 5 genes.
The model file names no subsystems; reactions are grouped by the subsystem or pathway that their identifiers have in BiGG, VMH, KEGG or MetaCyc, so a group may be only a fragment of its pathway.

reaction | equation | compartment | EC | gene rule | PMID
Fatty acid biosynthesis (n-C10:0) | Acetoacetyl-ACP + 11 H+ + 3 Malonyl-[acyl-carrier protein] + 8 NADPH -> 3 Acyl carrier protein + 3 CO2 + Decanoyl-ACP (n-C10:0ACP) + 4 H2O + 8 NADP+ | cytosol | - | SEED_fig_666_1450_peg_2883 | -
Fatty acid biosynthesis (n-C12:0) | Decanoyl-ACP (n-C10:0ACP) + 3 H+ + Malonyl-[acyl-carrier protein] + 2 NADPH -> Acyl carrier protein + CO2 + Dodecanoyl-ACP (n-C12:0ACP) + H2O + 2 NADP+ | cytosol | - | SEED_fig_666_1450_peg_2883 | -
Fatty acid biosynthesis (n-C14:0) | Dodecanoyl-ACP (n-C12:0ACP) + 3 H+ + Malonyl-[acyl-carrier protein] + 2 NADPH -> Acyl carrier protein + CO2 + H2O + Myristoyl-ACP (n-C14:0ACP) + 2 NADP+ | cytosol | - | SEED_fig_666_1450_peg_2883 | -
Fatty acid biosynthesis (n-C16:0) | 3 H+ + Malonyl-[acyl-carrier protein] + Myristoyl-ACP (n-C14:0ACP) + 2 NADPH -> Acyl carrier protein + CO2 + H2O + 2 NADP+ + Palmitoyl-ACP (n-C16:0ACP) | cytosol | - | SEED_fig_666_1450_peg_2883 | -
Fatty acid biosynthesis (n-C18:0) | 3 H+ + Malonyl-[acyl-carrier protein] + 2 NADPH + Palmitoyl-ACP (n-C16:0ACP) -> Acyl carrier protein + CO2 + H2O + 2 NADP+ + Octadecanoyl-ACP (n-C18:0ACP) | cytosol | - | SEED_fig_666_1450_peg_2883 | -
Fatty acid biosynthesis (n-C18:1) | 2 H+ + Malonyl-[acyl-carrier protein] + NADPH + Palmitoyl-ACP (n-C16:0ACP) -> Acyl carrier protein + CO2 + H2O + NADP+ + Cis-octadec-11-enoyl-[acyl-carrier protein] (n-C18:1) | cytosol | - | SEED_fig_666_1450_peg_2883 | -
KAS HP2 | 2 H+ + Malonyl-[acyl-carrier protein] + NADPH + Palmitoyl-ACP (n-C16:0ACP) -> (R)-3-Hydroxyoctadecanoyl-[acyl-carrier protein] + Acyl carrier protein + CO2 + NADP+ | cytosol | - | SEED_fig_666_1450_peg_2883 or (SEED_fig_666_1450_peg_1180 and SEED_fig_666_1450_peg_4130) | -
Fatty acid biosynthesis (n-C16:1) | 2 H+ + Malonyl-[acyl-carrier protein] + Myristoyl-ACP (n-C14:0ACP) + NADPH -> Acyl carrier protein + CO2 + H2O + Cis-hexadec-9-enoyl-[acyl-carrier protein] (n-C16:1) + NADP+ | cytosol | - | SEED_fig_666_1450_peg_2883 | -
KAS HP | 2 H+ + Malonyl-[acyl-carrier protein] + Myristoyl-ACP (n-C14:0ACP) + NADPH -> R-3-hydroxypalmitoyl-[acyl-carrier protein] + Acyl carrier protein + CO2 + NADP+ | cytosol | - | SEED_fig_666_1450_peg_2883 | -
Fatty acid biosynthesis (n-C14:1) | Dodecanoyl-ACP (n-C12:0ACP) + 2 H+ + Malonyl-[acyl-carrier protein] + NADPH -> Acyl carrier protein + CO2 + H2O + NADP+ + Cis-tetradec-7-enoyl-[acyl-carrier protein] (n-C14:1) | cytosol | - | SEED_fig_666_1450_peg_2883 | -
C180SN | Acetoacetyl-ACP + 23 H+ + 7 Malonyl-[acyl-carrier protein] + 16 NADPH -> 7 Acyl carrier protein + 7 CO2 + 8 H2O + 16 NADP+ + Octadecanoyl-ACP (n-C18:0ACP) | cytosol | - | SEED_fig_666_1450_peg_1180 and SEED_fig_666_1450_peg_4130 | -
B-ketoacyl synthetase (octadecanoate) | Acetyl-CoA + 23 H+ + 8 Malonyl-CoA + 16 NADPH -> 8 CO2 + 9 CoA + 7 H2O + 16 NADP+ + Octadecanoate (n-C18:0) | cytosol | 2.3.1.41 | (SEED_fig_666_1450_peg_1180 and SEED_fig_666_1450_peg_4130) or (SEED_fig_666_1450_peg_1821 and SEED_fig_666_1450_peg_4133) or (SEED_fig_666_1450_peg_1180 and SEED_fig_666_1450_peg_1821 and SEED_fig_666_1450_peg_4130) | -
B-ketoacyl synthetase (n-C18:1) | Acetyl-CoA + 22 H+ + 8 Malonyl-CoA + 15 NADPH -> 8 CO2 + 9 CoA + 7 H2O + 15 NADP+ + Octadecenoate (n-C18:1) | cytosol | - | (SEED_fig_666_1450_peg_1180 and SEED_fig_666_1450_peg_4130) or (SEED_fig_666_1450_peg_1821 and SEED_fig_666_1450_peg_4133) or (SEED_fig_666_1450_peg_1180 and SEED_fig_666_1450_peg_1821 and SEED_fig_666_1450_peg_4130) | -
B-ketoacyl synthetase (n-C16:1) | Acetyl-CoA + 19 H+ + 7 Malonyl-CoA + 13 NADPH -> 7 CO2 + 8 CoA + 6 H2O + Hexadecenoate (n-C16:1) + 13 NADP+ | cytosol | - | (SEED_fig_666_1450_peg_1180 and SEED_fig_666_1450_peg_4130) or (SEED_fig_666_1450_peg_1821 and SEED_fig_666_1450_peg_4133) or (SEED_fig_666_1450_peg_1180 and SEED_fig_666_1450_peg_1821 and SEED_fig_666_1450_peg_4130) | -

Genes: SEED_fig_666_1450_peg_2883, SEED_fig_666_1450_peg_1180, SEED_fig_666_1450_peg_4130, SEED_fig_666_1450_peg_1821, SEED_fig_666_1450_peg_4133

Subsystem: Fatty acid synthesis